One subsystem of BC07_57 (blhansen/GEM_method_review), a genome-scale metabolic model of an organism or community that the file does not name: 6 reactions and 3 genes.
The model file names no subsystems; reactions are grouped by the subsystem or pathway that their identifiers have in BiGG, VMH, KEGG or MetaCyc, so a group may be only a fragment of its pathway.

reaction | equation | compartment | EC | gene rule | PMID
catalase | 2 hydrogen peroxide -> 2 H2O + dioxygen | mitochondrion | 1.11.1.21, 1.11.1.6 | HGNC:1516 | -
superoxide dismutase | 2 H+ + 2 superoxide -> hydrogen peroxide + dioxygen | cytoplasm | 1.15.1.1 | HGNC:11179 | -
superoxide dismutase, extracellular | 2 H+ + 2 superoxide -> hydrogen peroxide + dioxygen | extracellular space | 1.15.1.1 | HGNC:11181 | -
superoxide dismutase, nuclear | 2 H+ + 2 superoxide -> hydrogen peroxide + dioxygen | nucleus | 1.15.1.1 | HGNC:11179 | -
superoxide dismutase, peroxisome | 2 H+ + 2 superoxide -> hydrogen peroxide + dioxygen | peroxisome | 1.15.1.1 | HGNC:11179 | -
hydrogen-peroxide:hydrogen-peroxide oxidoreductase EC:1.11.1.6 | 2 hydrogen peroxide -> 2 H2O + dioxygen | cytoplasm | - | HGNC:1516 | -

Subsystem: ROS Detoxification